Cysteine Metabolism in an organism or community that the file does not name
Subsystem of 1056_or_mb1_mdr_rdr_dp_mb2_lib_bz_fix (JorgeAEP/JorgeEspejel_MasterThesis), a genome-scale metabolic model of an organism or community that the file does not name. It holds 14 reactions and 23 genes.
The model file names no subsystems; reactions are grouped by the subsystem or pathway that their identifiers have in BiGG, VMH, KEGG or MetaCyc, so a group may be only a fragment of its pathway.

- Cys Gly + H2O → L-Cysteine + Glycine in the cytosol. Alanyl aminopeptidase (cys-gly) (EC 3.4.11.1, 3.4.11.2, 3.4.11.23, 3.4.13.-, 3.4.13.18), encoded by LGNGDG_01994 or LGNGDG_03552 or LGNGDG_03958 or LGNGDG_04412 or LGNGDG_04571. Rhea 28783, 28784; KEGG R00899; MetaNetX MNXR95828.
- L-Cysteine + H2O → Hydrogen sulfide + Ammonium + Pyruvate in the cytosol. Cysteine Desulfhydrase (EC 4.4.1.1, 4.4.1.28, 4.4.1.8), encoded by LGNGDG_02881 or LGNGDG_04019. Rhea 24931, 24932; KEGG R00782; MetaNetX MNXR96994.
- O-Acetyl-L-serine + Hydrogen sulfide → Acetate + L-Cysteine + H+ in the cytosol. Cysteine synthase (EC 2.5.1.47, 2.5.1.65), encoded by LGNGDG_00786 or LGNGDG_01183 or LGNGDG_03109 or LGNGDG_01183. Rhea 14829, 14830; KEGG R00897; MetaNetX MNXR97007.
- L-Cysteine ⇌ L-Alanine + Sulfur in the cytosol. Cysteine desulfurase, encoded by LGNGDG_03958. MetaNetX MNXR138195.
- 2-Oxoglutarate + L-Cysteine → L-Glutamate + Mercaptopyruvate in the cytosol. Cysteine transaminase (EC 2.6.1.1, 2.6.1.3), encoded by LGNGDG_00602. Rhea 17441, 17442; KEGG R00895, R00896; MetaNetX MNXR96990.
- ATP + GTP + H2O + Sulfate → Adenosine 5'-phosphosulfate + GDP + Phosphate + Diphosphate in the cytosol. Sulfate adenyltransferase (EC 2.7.7.4), encoded by LGNGDG_04349. MetaNetX MNXR104241.
- Adenosine 5'-phosphosulfate + ATP → ADP + H+ + 3'-Phosphoadenylyl sulfate in the cytosol. Adenylyl-sulfate kinase (EC 2.7.1.25), encoded by LGNGDG_04349. Rhea 24152, 24153; KEGG R00509; MetaNetX MNXR95159.
- 3'-Phosphoadenylyl sulfate + Reduced thioredoxin → 2 H+ + Adenosine 3',5'-bisphosphate + Sulfite + Oxidized thioredoxin in the cytosol. Phosphoadenylyl-sulfate reductase (thioredoxin) (EC 1.8.4.8), encoded by LGNGDG_00391 or LGNGDG_02145 or LGNGDG_04091 or LGNGDG_04351 or (LGNGDG_00391 and LGNGDG_04351) or (LGNGDG_00788 and LGNGDG_04351). KEGG R02021; MetaNetX MNXR102376.
- H2O + Adenosine 3',5'-bisphosphate → AMP + Phosphate in the cytosol. 3',5'-bisphosphate nucleotidase (EC 3.1.3.7, 3.1.3.97), encoded by LGNGDG_00671. Rhea 10040, 10041; KEGG R00188; MetaNetX MNXR96321.
- 5 H+ + 3 NADPH + Sulfite → 3 H2O + Hydrogen sulfide + 3 NADP+ in the cytosol. Sulfite reductase (NADPH2) (EC 1.8.1.2), encoded by LGNGDG_04353 or (LGNGDG_00493 and LGNGDG_04353). Rhea 13801, 13802; KEGG R00858; MetaNetX MNXR104650.
- Glutaredoxin (reduced) + 3'-Phosphoadenylyl sulfate → Glutaredoxin (oxidized) + 2 H+ + Adenosine 3',5'-bisphosphate + Sulfite in the cytosol. Phosphoadenylyl-sulfate reductase (glutaredoxin) (EC 1.8.4.8), encoded by LGNGDG_03314 or LGNGDG_03353 or LGNGDG_04351 or (LGNGDG_03314 and LGNGDG_04351) or (LGNGDG_03353 and LGNGDG_04351). MetaNetX MNXR102377.
- Acetyl-CoA + L-Serine ⇌ O-Acetyl-L-serine + CoA in the cytosol. Serine O-acetyltransferase (EC 2.3.1.30), encoded by LGNGDG_00627. Rhea 24560, 24561; KEGG R00586; MetaNetX MNXR104275.
- O-Acetyl-L-serine + Thiosulfate → Acetate + S-Sulfo-L-cysteine in the cytosol. O-acetyl-L-serine sulfhydrylase (EC 2.5.1.47), encoded by LGNGDG_01183 or LGNGDG_03109. Rhea 30891, 30892; KEGG R03132; MetaNetX MNXR95415.
- 2 Reduced glutathione + S-Sulfo-L-cysteine → L-Cysteine + Oxidized glutathione + H+ + Sulfite in the cytosol. S-sulfo-L-cysteine sulfite lyase, no gene assigned. MetaNetX MNXR104299.